A KEGG organism pathway
Organism: Thermococcus aggregans (Prokaryotes > Archaea > Methanobacteriota > Thermococcus)
The steps and any description are KEGG's general ones. This genome's genes are matched to them by orthology.
Only part of this genome's gene assignments is listed here. (part 1 of 2)

## Reaction sequence 1 (genes listed for only part of it)
Step 1: alpha-D-Glucose <=> alpha-D-Glucose 6-phosphate. Reaction R01786 or R02189 or R09085.
Step 2: alpha-D-Glucose 6-phosphate <=> D-Fructose 6-phosphate (R13199, EC 5.3.1.9). Catalysed by glucose-6-phosphate isomerase, archaeal: pgiA (NF865_09040).
Step 3: D-Fructose 6-phosphate <=> D-Fructose 1,6-bisphosphate. Reaction R00756 or R05805.
Step 4: D-Fructose 1,6-bisphosphate <=> Glycerone phosphate + D-Glyceraldehyde 3-phosphate (R01068, EC 4.1.2.13). Catalysed by fructose-bisphosphate aldolase, class I: fba (NF865_06755).
Step 5: Glycerone phosphate <=> D-Glyceraldehyde 3-phosphate. D-Glyceraldehyde 3-phosphate <=> Glycerone phosphate (R01015, EC 5.3.1.1). Catalysed by triosephosphate isomerase (TIM): tpiA (NF865_05600).
Step 6: D-Glyceraldehyde 3-phosphate <=> 3-Phospho-D-glyceroyl phosphate. Reaction R01061 or R01063.
Step 7: 3-Phospho-D-glyceroyl phosphate <=> 3-Phospho-D-glycerate. ATP + 3-Phospho-D-glycerate <=> ADP + 3-Phospho-D-glyceroyl phosphate (R01512, EC 2.7.2.3). Catalysed by phosphoglycerate kinase: pgk (NF865_06670).
  Alternative to steps 6-7: D-Glyceraldehyde 3-phosphate <=> 3-Phospho-D-glycerate. D-Glyceraldehyde 3-phosphate + H2O + 2 Oxidized ferredoxin <=> 3-Phospho-D-glycerate + 2 H+ + 2 Reduced ferredoxin (R07159, EC 1.2.7.6). Catalysed by glyceraldehyde-3-phosphate dehydrogenase (ferredoxin): gor (NF865_05605).
Step 8: 3-Phospho-D-glycerate <=> 2-Phospho-D-glycerate. 2-Phospho-D-glycerate <=> 3-Phospho-D-glycerate (R01518, EC 5.4.2.12). Catalysed by 2,3-bisphosphoglycerate-independent phosphoglycerate mutase: NF865_04855.
Step 9: 2-Phospho-D-glycerate <=> Phosphoenolpyruvate. Reaction R00658.
Step 10: Phosphoenolpyruvate <=> Pyruvate. ATP + Pyruvate <=> ADP + Phosphoenolpyruvate (R00200, EC 2.7.1.40). Catalysed by pyruvate kinase: pyk (NF865_00350).

## Reaction sequence 2
Step 1: UMP <=> UDP. ATP + UMP <=> ADP + UDP (R00158, EC 2.7.4.22). Catalysed by uridylate kinase: pyrH (NF865_03945).
Step 2: UDP <=> UTP. ATP + UDP <=> ADP + UTP (R00156, EC 2.7.4.6). Catalysed by nucleoside-diphosphate kinase: ndk (NF865_08600).
Step 3: UTP <=> CTP. ATP + UTP + Ammonia <=> ADP + Orthophosphate + CTP (R00571, EC 6.3.4.2). Catalysed by CTP synthase: pyrG (NF865_04150). Alternatively: ATP + UTP + L-Glutamine + H2O <=> ADP + Orthophosphate + CTP + L-Glutamate (R00573, EC 6.3.4.2). Catalysed by CTP synthase: pyrG.
Step 4: CTP <=> CDP. ATP + CDP <=> ADP + CTP (R00570, EC 2.7.4.6). Catalysed by nucleoside-diphosphate kinase: ndk.

## Reaction sequence 3 (genes listed for only part of it)
Step 1: IMP <=> N6-(1,2-Dicarboxyethyl)-AMP. Reaction R01135.
Step 2: N6-(1,2-Dicarboxyethyl)-AMP <=> AMP. N6-(1,2-Dicarboxyethyl)-AMP <=> Fumarate + AMP (R01083, EC 4.3.2.2). Catalysed by adenylosuccinate lyase: purB (NF865_08340).
Step 3: AMP <=> ADP. ATP + AMP <=> 2 ADP (R00127, EC 2.7.4.3). Catalysed by adenylate kinase: NF865_08825; adenylate kinase: NF865_07075.
Step 4: ADP <=> ATP. ATP + NDP <=> ADP + Nucleoside triphosphate (R00331, EC 2.7.4.6). Catalysed by nucleoside-diphosphate kinase: ndk.

## Reaction sequence 4
Step 1: D-Fructose 6-phosphate <=> D-arabino-Hex-3-ulose 6-phosphate. D-arabino-Hex-3-ulose 6-phosphate <=> D-Fructose 6-phosphate (R05339, EC 5.3.1.27). Catalysed by 3-hexulose-6-phosphate synthase / 6-phospho-3-hexuloisomerase: hxlA (NF865_00545).
Step 2: D-arabino-Hex-3-ulose 6-phosphate <=> D-Ribulose 5-phosphate. D-Ribulose 5-phosphate + Formaldehyde <=> D-arabino-Hex-3-ulose 6-phosphate (R05338, EC 4.1.2.43). Catalysed by 3-hexulose-6-phosphate synthase / 6-phospho-3-hexuloisomerase: hxlA.
Step 3: D-Ribulose 5-phosphate <=> D-Ribose 5-phosphate. D-Ribose 5-phosphate <=> D-Ribulose 5-phosphate (R01056, EC 5.3.1.6). Catalysed by ribose 5-phosphate isomerase A: rpiA (NF865_08645).

## Reaction sequence 5 (genes listed for only part of it)
Step 1: D-Glucose 1-phosphate <=> dTDP-glucose. Reaction R02328.
Step 2: dTDP-glucose <=> dTDP-4-oxo-6-deoxy-D-glucose. dTDP-glucose <=> dTDP-4-oxo-6-deoxy-D-glucose + H2O (R06513, EC 4.2.1.46). Catalysed by dTDP-glucose 4,6-dehydratase: rfbB (NF865_02100).
Step 3: dTDP-4-oxo-6-deoxy-D-glucose <=> dTDP-4-dehydro-beta-L-rhamnose (R06514, EC 5.1.3.13). Catalysed by dTDP-4-dehydrorhamnose 3,5-epimerase: rfbC (NF865_02120).
Step 4: dTDP-4-dehydro-beta-L-rhamnose <=> dTDP-L-rhamnose. dTDP-L-rhamnose + NADP+ <=> dTDP-4-dehydro-beta-L-rhamnose + NADPH + H+ (R02777, EC 1.1.1.133). Catalysed by dTDP-4-dehydrorhamnose reductase: rfbD (NF865_02145).

## Reaction sequence 6 (genes listed for only part of it)
Step 1: 5-(2-Hydroxyethyl)-4-methylthiazole <=> 4-Methyl-5-(2-phosphooxyethyl)thiazole. ATP + 5-(2-Hydroxyethyl)-4-methylthiazole <=> ADP + 4-Methyl-5-(2-phosphooxyethyl)thiazole (R04448, EC 2.7.1.50). Catalysed by hydroxyethylthiazole kinase: thiM (NF865_00385).
Step 2: New starting compound: 4-Amino-5-hydroxymethyl-2-methylpyrimidine <=> 4-Amino-2-methyl-5-(phosphooxymethyl)pyrimidine. Reaction R03471.
Step 3: 4-Amino-2-methyl-5-(phosphooxymethyl)pyrimidine <=> 4-Amino-5-hydroxymethyl-2-methylpyrimidine diphosphate. Reaction R04509.
Step 4: 4-Amino-5-hydroxymethyl-2-methylpyrimidine diphosphate + 4-Methyl-5-(2-phosphooxyethyl)thiazole <=> Thiamin monophosphate. 4-Amino-5-hydroxymethyl-2-methylpyrimidine diphosphate + 4-Methyl-5-(2-phosphooxyethyl)thiazole <=> Diphosphate + Thiamin monophosphate (R03223, EC 2.5.1.3). Catalysed by thiamine-phosphate pyrophosphorylase: thiE (NF865_00390).

## Reaction sequence 7 (genes listed for only part of it)
Step 1: 5-Phospho-alpha-D-ribose 1-diphosphate + L-Glutamine <=> 5-Phosphoribosylamine. 5-Phosphoribosylamine + Diphosphate + L-Glutamate <=> L-Glutamine + 5-Phospho-alpha-D-ribose 1-diphosphate + H2O (R01072, EC 2.4.2.14). Catalysed by amidophosphoribosyltransferase: purF (NF865_05925).
Step 2: 5-Phosphoribosylamine <=> 5'-Phosphoribosylglycinamide. ATP + 5-Phosphoribosylamine + Glycine <=> ADP + Orthophosphate + 5'-Phosphoribosylglycinamide (R04144, EC 6.3.4.13). Catalysed by phosphoribosylamine---glycine ligase: purD (NF865_01660).
Step 3: 5'-Phosphoribosylglycinamide <=> 5'-Phosphoribosyl-N-formylglycinamide. Reaction R04325 or R06974.
Step 4: 5'-Phosphoribosyl-N-formylglycinamide <=> 2-(Formamido)-N1-(5'-phosphoribosyl)acetamidine. ATP + 5'-Phosphoribosyl-N-formylglycinamide + L-Glutamine + H2O <=> ADP + Orthophosphate + 2-(Formamido)-N1-(5'-phosphoribosyl)acetamidine + L-Glutamate (R04463, EC 6.3.5.3). Catalysed by phosphoribosylformylglycinamidine synthase subunit PurS: purS (NF865_01670); phosphoribosylformylglycinamidine synthase subunit PurQ / glutaminase: purQ (NF865_01675); phosphoribosylformylglycinamidine synthase subunit PurL: purL (NF865_01680).
Step 5: 2-(Formamido)-N1-(5'-phosphoribosyl)acetamidine <=> Aminoimidazole ribotide. ATP + 2-(Formamido)-N1-(5'-phosphoribosyl)acetamidine <=> ADP + Orthophosphate + Aminoimidazole ribotide (R04208, EC 6.3.3.1). Catalysed by phosphoribosylformylglycinamidine cyclo-ligase: purM (NF865_05915).
Step 6: Aminoimidazole ribotide <=> 5-Carboxyamino-1-(5-phospho-D-ribosyl)imidazole. Reaction R07404.
Step 7: 5-Carboxyamino-1-(5-phospho-D-ribosyl)imidazole <=> 1-(5-Phospho-D-ribosyl)-5-amino-4-imidazolecarboxylate (R07405, EC 5.4.99.18). Catalysed by 5-(carboxyamino)imidazole ribonucleotide mutase: purE (NF865_01655).
Step 8: 1-(5-Phospho-D-ribosyl)-5-amino-4-imidazolecarboxylate <=> 1-(5'-Phosphoribosyl)-5-amino-4-(N-succinocarboxamide)-imidazole. Reaction R04591.
Step 9: 1-(5'-Phosphoribosyl)-5-amino-4-(N-succinocarboxamide)-imidazole <=> 1-(5'-Phosphoribosyl)-5-amino-4-imidazolecarboxamide. 1-(5'-Phosphoribosyl)-5-amino-4-(N-succinocarboxamide)-imidazole <=> Fumarate + 1-(5'-Phosphoribosyl)-5-amino-4-imidazolecarboxamide (R04559, EC 4.3.2.2). Catalysed by adenylosuccinate lyase: purB.
Step 10: 1-(5'-Phosphoribosyl)-5-amino-4-imidazolecarboxamide <=> 1-(5'-Phosphoribosyl)-5-formamido-4-imidazolecarboxamide. Formate + ATP + 1-(5'-Phosphoribosyl)-5-amino-4-imidazolecarboxamide <=> ADP + Orthophosphate + 1-(5'-Phosphoribosyl)-5-formamido-4-imidazolecarboxamide (R06975, EC 6.3.4.23). Catalysed by 5-formaminoimidazole-4-carboxamide-1-(beta)-D-ribofuranosyl 5'-monophosphate synthetase: NF865_01715.
Step 11: 1-(5'-Phosphoribosyl)-5-formamido-4-imidazolecarboxamide <=> IMP. Reaction R01127.

## Reaction sequence 8 (genes listed for only part of it)
Step 1: ADP <=> dADP. Reaction R02017.
Step 2: dADP <=> dATP. ATP + dADP <=> ADP + dATP (R01137, EC 2.7.4.6). Catalysed by nucleoside-diphosphate kinase: ndk.
Step 3: New starting compound: GDP <=> dGDP. Reaction R02019.
Step 4: dGDP <=> dGTP. ATP + dGDP <=> ADP + dGTP (R01857, EC 2.7.4.6). Catalysed by nucleoside-diphosphate kinase: ndk.
Step 5: New starting compound: CDP <=> dCDP. Reaction R02024.
Step 6: dCDP <=> dCTP. ATP + dCDP <=> ADP + dCTP (R02326, EC 2.7.4.6). Catalysed by nucleoside-diphosphate kinase: ndk.
Step 7: New starting compound: UDP <=> dUDP. Reaction R02018.
Step 8: dUDP <=> dUTP. ATP + dUDP <=> ADP + dUTP (R02331, EC 2.7.4.6). Catalysed by nucleoside-diphosphate kinase: ndk.

## Reaction sequence 9 (genes listed for only part of it)
Step 1: UDP <=> dUDP. Reaction R02018.
Step 2: dUDP <=> dUTP. Reaction R02331 (ndk), as in step 8 of reaction sequence 8.
Step 3: dUTP <=> dUMP. Reaction R02100.
Step 4: dUMP <=> dTMP. 5,10-Methylenetetrahydrofolate + dUMP + NADPH + H+ <=> Tetrahydrofolate + dTMP + NADP+ (R06613, EC 2.1.1.148). Catalysed by thymidylate synthase (FAD): thyX (NF865_04835).
Step 5: dTMP <=> dTDP. ATP + dTMP <=> ADP + dTDP (R02094, EC 2.7.4.9). Catalysed by dTMP kinase: tmk (NF865_06360).
Step 6: dTDP <=> dTTP. ATP + dTDP <=> ADP + dTTP (R02093, EC 2.7.4.6). Catalysed by nucleoside-diphosphate kinase: ndk.

## Reaction sequence 10 (genes listed for only part of it)
Step 1: L-Arginine <=> Agmatine. Reaction R00566.
Step 2: Agmatine <=> Putrescine. Agmatine + H2O <=> Putrescine + Urea (R01157, EC 3.5.3.11). Catalysed by agmatinase: speB (NF865_01560).
Step 3: New starting compound: S-Adenosyl-L-methionine <=> S-Adenosylmethioninamine. S-Adenosyl-L-methionine + H+ <=> S-Adenosylmethioninamine + CO2 (R00178, EC 4.1.1.50). Catalysed by S-adenosylmethionine decarboxylase: speD (NF865_03335), speD (NF865_08900).
Step 4: S-Adenosylmethioninamine + Putrescine <=> Spermidine. S-Adenosylmethioninamine + Putrescine <=> 5'-Methylthioadenosine + Spermidine (R01920, EC 2.5.1.16). Catalysed by spermidine synthase: speE (NF865_08905).

## Reaction sequence 11 (genes listed for only part of it)
Step 1: IMP <=> Xanthosine 5'-phosphate. IMP + NAD+ + H2O <=> Xanthosine 5'-phosphate + NADH + H+ (R01130, EC 1.1.1.205). Catalysed by IMP dehydrogenase: guaB (NF865_01805).
Step 2: Xanthosine 5'-phosphate <=> GMP. Reaction R01230 or R01231.
Step 3: GMP <=> GDP. Reaction R00332.
Step 4: GDP <=> GTP. ATP + GDP <=> ADP + GTP (R00330, EC 2.7.4.6). Catalysed by nucleoside-diphosphate kinase: ndk.

## Reaction sequence 12 (genes listed for only part of it)
Step 1: alpha-D-Glucose <=> alpha-D-Glucose 6-phosphate. Reaction R01786 or R02189.
Step 2: alpha-D-Glucose 6-phosphate <=> D-Glucose 1-phosphate. D-Glucose 1-phosphate <=> alpha-D-Glucose 6-phosphate (R00959, EC 5.4.2.2). Catalysed by phosphomannomutase / phosphoglucomutase: glmM (NF865_01550).
Step 3: D-Glucose 1-phosphate <=> UDP-glucose. UTP + D-Glucose 1-phosphate <=> Diphosphate + UDP-glucose (R00289, EC 2.7.7.9). Catalysed by UTP--glucose-1-phosphate uridylyltransferase: galU (NF865_02230).

## Reaction sequence 13
Step 1: Starch <=> D-Glucose 1-phosphate. Starch + Orthophosphate <=> Amylose + D-Glucose 1-phosphate (R02111, EC 2.4.1.1). Catalysed by glycogen phosphorylase: glgP (NF865_03940); 4-alpha-glucanotransferase: jtg (NF865_00730).
Step 2: D-Glucose 1-phosphate <=> D-Glucose 6-phosphate (R08639, EC 5.4.2.2). Catalysed by phosphomannomutase / phosphoglucomutase: glmM.

## Further reactions
  (S)-Methylmalonyl-CoA <=> (R)-Methylmalonyl-CoA. (R)-Methylmalonyl-CoA <=> (S)-Methylmalonyl-CoA (R02765, EC 5.1.99.1). Catalysed by methylmalonyl-CoA/ethylmalonyl-CoA epimerase: mce (NF865_04360).
  2-Hydroxymuconate <=> gamma-Oxalocrotonate (R03966, EC 5.3.2.6). Catalysed by 4-oxalocrotonate tautomerase: NF865_05775.
  2-Hydroxy-5-methyl-cis,cis-muconate <=> 2-Oxo-5-methyl-cis-muconate (R05389, EC 5.3.2.6). Catalysed by 4-oxalocrotonate tautomerase: NF865_05775.
  Acetyl-CoA <=> Pyruvate. 2 Reduced ferredoxin + Acetyl-CoA + CO2 + 2 H+ <=> 2 Oxidized ferredoxin + Pyruvate + CoA (R01196, EC 1.2.7.1). Catalysed by pyruvate ferredoxin oxidoreductase alpha subunit: porA (NF865_04245); pyruvate ferredoxin oxidoreductase beta subunit: porB (NF865_04240); pyruvate ferredoxin oxidoreductase delta subunit: porD (NF865_04250).
  Pyruvate <=> Phosphoenolpyruvate. ATP + Pyruvate + H2O <=> AMP + Phosphoenolpyruvate + Orthophosphate (R00199, EC 2.7.9.2). Catalysed by pyruvate, water dikinase: ppsA (NF865_01435).
  Pyruvate <=> Oxaloacetate. ATP + Pyruvate + HCO3- <=> ADP + Orthophosphate + Oxaloacetate (R00344, EC 6.4.1.1). Catalysed by pyruvate carboxylase subunit B: oadA (NF865_01625).
  (2S)-Ethylmalonyl-CoA <=> (2R)-Ethylmalonyl-CoA (R09979, EC 5.1.99.1). Catalysed by methylmalonyl-CoA/ethylmalonyl-CoA epimerase: mce.
  2-Oxoglutarate <=> L-Glutamate. L-Glutamate + NADP+ + H2O <=> 2-Oxoglutarate + Ammonia + NADPH + H+ (R00248, EC 1.4.1.3). Catalysed by glutamate dehydrogenase (NAD(P)+): gdhA (NF865_07820).
  CO2 + D-Ribulose 1,5-bisphosphate <=> 3-Phospho-D-glycerate. D-Ribulose 1,5-bisphosphate + CO2 + H2O <=> 2 3-Phospho-D-glycerate (R00024, EC 4.1.1.39). Catalysed by ribulose-bisphosphate carboxylase large chain: rbcL (NF865_02990).
  D-Erythrose 4-phosphate + Glycerone phosphate <=> Sedoheptulose 1,7-bisphosphate. Sedoheptulose 1,7-bisphosphate <=> Glycerone phosphate + D-Erythrose 4-phosphate (R01829, EC 4.1.2.13). Catalysed by fructose-bisphosphate aldolase, class I: fba.
  6-(Hydroxymethyl)-7,8-dihydropterin <=> Dihydropteroate. 6-(Hydroxymethyl)-7,8-dihydropterin + 4-Aminobenzoate <=> Dihydropteroate + H2O (R03066, EC 2.5.1.15). Catalysed by dihydropteroate synthase: folP (NF865_09685).
  6-Hydroxymethyl-7,8-dihydropterin diphosphate <=> Dihydropteroate. 6-Hydroxymethyl-7,8-dihydropterin diphosphate + 4-Aminobenzoate <=> Diphosphate + Dihydropteroate (R03067, EC 2.5.1.15). Catalysed by dihydropteroate synthase: folP.
  S-Methyl-5-thio-D-ribose 1-phosphate <=> S-Methyl-5-thio-D-ribulose 1-phosphate (R04420, EC 5.3.1.23). Catalysed by methylthioribose-1-phosphate isomerase: mtnA (NF865_04630).
  (S)-3-Hydroxy-3-methylglutaryl-CoA <=> (R)-Mevalonate. (R)-Mevalonate + CoA + 2 NADP+ <=> (S)-3-Hydroxy-3-methylglutaryl-CoA + 2 NADPH + 2 H+ (R02082, EC 1.1.1.34). Catalysed by hydroxymethylglutaryl-CoA reductase (NADPH): hmgA (NF865_09855).
  Isopentenyl phosphate <=> Isopentenyl diphosphate. ATP + Isopentenyl phosphate <=> ADP + Isopentenyl diphosphate (R10093, EC 2.7.4.26). Catalysed by isopentenyl phosphate kinase: NF865_08450.
  Isopentenyl diphosphate <=> Dimethylallyl diphosphate (R01123, EC 5.3.3.2). Catalysed by isopentenyl-diphosphate Delta-isomerase: fni (NF865_08455).
  L-2-Aminoadipate <=> 2-Oxoadipate. L-2-Aminoadipate + 2-Oxoglutarate <=> 2-Oxoadipate + L-Glutamate (R01939, EC 2.6.1.39). Catalysed by 2-aminoadipate transaminase: NF865_06795.
  alpha-D-Glucose 6-phosphate <=> beta-D-Glucose 6-phosphate (R02739, EC 5.3.1.9). Catalysed by glucose-6-phosphate isomerase, archaeal: pgiA.
  D-Ribulose 1,5-bisphosphate <=> 2-Phosphoglycolate + 3-Phospho-D-glycerate. D-Ribulose 1,5-bisphosphate + Oxygen <=> 3-Phospho-D-glycerate + 2-Phosphoglycolate (R03140, EC 4.1.1.39). Catalysed by ribulose-bisphosphate carboxylase large chain: rbcL.
  Glyoxylate + L-Glutamate <=> 2-Oxoglutarate + Glycine. Glycine + 2-Oxoglutarate <=> Glyoxylate + L-Glutamate (R00372, EC 2.6.1.-). Catalysed by 2-aminoadipate transaminase: NF865_06795.
  Glyoxylate <=> Glycine. L-Alanine + Glyoxylate <=> Pyruvate + Glycine (R00369, EC 2.6.1.-). Catalysed by 2-aminoadipate transaminase: NF865_06795.
  Glycine <=> Ammonia. Glycine + Tetrahydrofolate + NAD+ <=> 5,10-Methylenetetrahydrofolate + Ammonia + CO2 + NADH + H+ (R01221, EC 1.4.1.27). Catalysed by glycine cleavage system P protein (glycine dehydrogenase) subunit 1: gcvPA (NF865_10290); glycine cleavage system T protein (aminomethyltransferase): gcvT (NF865_08945); glycine cleavage system H protein: gcvH (NF865_01515).
  Uridine <=> alpha-D-Ribose 1-phosphate. Uridine + Orthophosphate <=> Uracil + alpha-D-Ribose 1-phosphate (R01876, EC 2.4.2.3). Catalysed by uridine phosphorylase: udp (NF865_00695).
  Guanosine <=> alpha-D-Ribose 1-phosphate. Guanosine + Orthophosphate <=> Guanine + alpha-D-Ribose 1-phosphate (R02147, EC 2.4.2.15). Catalysed by guanosine phosphorylase: mtnP (NF865_04470).
  Aminoimidazole ribotide <=> 4-Amino-2-methyl-5-(phosphooxymethyl)pyrimidine. Aminoimidazole ribotide + S-Adenosyl-L-methionine <=> 4-Amino-2-methyl-5-(phosphooxymethyl)pyrimidine + 5'-Deoxyadenosine + L-Methionine + Formate + CO (R03472, EC 4.1.99.17). Catalysed by phosphomethylpyrimidine synthase: thiC (NF865_01725).
  4-Amino-5-hydroxymethyl-2-methylpyrimidine diphosphate + 2-(2-Carboxy-4-methylthiazol-5-yl)ethyl phosphate <=> Thiamin monophosphate. 4-Amino-5-hydroxymethyl-2-methylpyrimidine diphosphate + 2-(2-Carboxy-4-methylthiazol-5-yl)ethyl phosphate <=> Thiamin monophosphate + Diphosphate + CO2 (R10712, EC 2.5.1.3). Catalysed by thiamine-phosphate pyrophosphorylase: thiE.
  Cob(II)yrinate a,c diamide <=> Adenosyl cobyrinate a,c diamide. 2 ATP + 2 Cob(II)yrinate a,c diamide + [Reduced NADPH---hemoprotein reductase] <=> 2 Triphosphate + 2 Adenosyl cobyrinate a,c diamide + [Oxidized NADPH---hemoprotein reductase] (R12184, EC 2.5.1.17). Catalysed by cob(I)alamin adenosyltransferase: cobO (NF865_10150).
  Quinolinate <=> Nicotinate D-ribonucleotide. Nicotinate D-ribonucleotide + Diphosphate + CO2 <=> Quinolinate + 5-Phospho-alpha-D-ribose 1-diphosphate (R03348, EC 2.4.2.19). Catalysed by nicotinate-nucleotide pyrophosphorylase (carboxylating): nadC (NF865_01700).
  D-Mannose 6-phosphate <=> D-Mannose 1-phosphate (R01818, EC 5.4.2.8). Catalysed by phosphomannomutase / phosphoglucomutase: glmM.

The pathway described above: Metabolic pathways - Thermococcus aggregans
KEGG pathway tagg01100
Class: Pathway map
